De Novo Triacylglycerol Biosynthesis TG(a-21:0/a-13:0/a-13:0) (SMP0038255, PW039159)

Organism: Homo sapiens
Category: Metabolic

Summary:
A triglyceride (TG, triacylglycerol, TAG, or triacylglyceride) is an ester derived from glycerol and three fatty acids. Triglycerides are the main constituents of body fat in humans and other animals, as well as vegetable fat. They are also present in the blood to enable the bidirectional transference of adipose fat and blood glucose from the liver, and are a major component of human skin oils. (Wikipedia) De novo biosynthesis of triglycerides is also known as the phosphatidic acid pathway, and it is mainly associated with the liver and adipose tissue. All membrane-localized enzymes are coloured dark green in the image. First, dihydroxyacetone phosphate (or glycerone phosphate) from glycolysis is used by the cytosolic enzyme glycerol-3-phosphate dehydrogenase [NAD(+)] to synthesize sn-glycerol 3-phosphate. Second, the mitochondrial outer membrane enzyme glycerol-3-phosphate acyltransferase esterifies an acyl-group to the sn-1 position of sn-glycerol 3-phosphate to form 1-acyl-sn-glycerol 3-phosphate (lysophosphatidic acid or LPA). The next three steps are localized to the endoplasmic reticulum membrane. The enzyme 1-acyl-sn-glycerol-3-phosphate acyltransferase converts LPA into phosphatidic acid (1,2-diacyl-sn-glycerol 3-phosphate) by esterifying an acyl-group to the sn-2 position of the glycerol backbone. Next, magnesium-dependent phosphatidate phosphatase catalyzes the conversion of phosphatidic acid into diacylglycerol. Last, the enzyme diacylglycerol O-acyltransferase synthesizes triacylglycerol from diacylglycerol and a fatty acyl-CoA.

Steps:
1. NADH + Dihydroxyacetone phosphate + Hydrogen Ion => NAD + Glycerol 3-phosphate; catalysed by Glycerol-3-phosphate dehydrogenase [NAD(+)], cytoplasmic (GPD1)
2. Anteisoheneicosanoyl-CoA + Glycerol 3-phosphate => Coenzyme A + LPA(a-21:0/0:0); catalysed by Glycerol-3-phosphate acyltransferase 1, mitochondrial (GPAM)
3. Anteisotridecanoyl-CoA + LPA(a-21:0/0:0) => Coenzyme A + PA(a-21:0/a-13:0); catalysed by 1-acyl-sn-glycerol-3-phosphate acyltransferase alpha (AGPAT1)
4. PA(a-21:0/a-13:0) + Water => DG(a-21:0/a-13:0/0:0) + Phosphate; catalysed by Phosphatidate phosphatase LPIN1 (LPIN1)
5. Anteisotridecanoyl-CoA + DG(a-21:0/a-13:0/0:0) => TG(a-21:0/a-13:0/a-13:0) + Coenzyme A; catalysed by Diacylglycerol O-acyltransferase 1 (DGAT1)

Linked pathways:
Glycolysis via Dihydroxyacetone phosphate

Proteins:
Glycerol-3-phosphate acyltransferase 1, mitochondrial (GPAM, Q9HCL2); Glycerol-3-phosphate dehydrogenase [NAD(+)], cytoplasmic (GPD1, P21695); 1-acyl-sn-glycerol-3-phosphate acyltransferase alpha (AGPAT1, Q99943); Diacylglycerol O-acyltransferase 1 (DGAT1, O75907); Phosphatidate phosphatase LPIN1 (LPIN1, Q14693)

Metabolites:
Anteisoheneicosanoyl-CoA; Anteisotridecanoyl-CoA; Coenzyme A; DG(a-21:0/a-13:0/0:0); Dihydroxyacetone phosphate; Glycerol 3-phosphate; Hydrogen Ion; LPA(a-21:0/0:0); NAD; NADH; PA(a-21:0/a-13:0); Phosphate; TG(a-21:0/a-13:0/a-13:0); Water

References:
PMID 18238778, PMID 21873652, PMID 16214399, PMID 8944226, PMID 24549054, PMID 7772607, PMID 14702039, PMID 17974005